# Biosynthesis of cofactors - Brucella pinnipedialis 6/566 (part 2 of 2)
KEGG pathway bpv01240
Organism: Brucella pinnipedialis 6/566 (Prokaryotes > Bacteria > Alphaproteobacteria > Brucella)
Projected from a reference pathway through KEGG orthologs, so not all of it need apply to this organism.

Riboflavin biosynthesis, plants and bacteria, GTP => riboflavin/FMN/FAD (module M00125, partly present):
(4) 5-Amino-6-(5'-phospho-D-ribitylamino)uracil => 5-Amino-6-(1-D-ribitylamino)uracil. Reaction R07280. No gene is listed for this step.
(5) New starting compound: D-Ribulose 5-phosphate => L-3,4-Dihydroxybutan-2-one 4-phosphate. D-Ribulose 5-phosphate <=> L-3,4-Dihydroxybutan-2-one 4-phosphate + Formate (R07281, EC 4.1.99.12). Catalysed by 3,4-dihydroxy 2-butanone 4-phosphate synthase / GTP cyclohydrolase II: ribB.
(6) 5-Amino-6-(1-D-ribitylamino)uracil + L-3,4-Dihydroxybutan-2-one 4-phosphate => 6,7-Dimethyl-8-(D-ribityl)lumazine. 5-Amino-6-(1-D-ribitylamino)uracil + L-3,4-Dihydroxybutan-2-one 4-phosphate <=> 6,7-Dimethyl-8-(D-ribityl)lumazine + 2 H2O + Orthophosphate (R04457, EC 2.5.1.78). Catalysed by 6,7-dimethyl-8-ribityllumazine synthase: ribH2 (DK65_2941), ribH (DK65_597).
(7) 6,7-Dimethyl-8-(D-ribityl)lumazine => Riboflavin. 2 6,7-Dimethyl-8-(D-ribityl)lumazine <=> Riboflavin + 5-Amino-6-(1-D-ribitylamino)uracil (R00066, EC 2.5.1.9). Catalysed by riboflavin synthase: ribE (DK65_598).
(8) Riboflavin => FMN. ATP + Riboflavin <=> ADP + FMN (R00549, EC 2.7.1.26). Catalysed by riboflavin kinase / FMN adenylyltransferase: ribF (DK65_2275).
(9) FMN => FAD. ATP + FMN <=> Diphosphate + FAD (R00161, EC 2.7.7.2). Catalysed by riboflavin kinase / FMN adenylyltransferase: ribF.

Pimeloyl-ACP biosynthesis, BioC-BioH pathway, malonyl-ACP => pimeloyl-ACP (module M00572, partly present):
(1) Malonyl-[acyl-carrier protein] => Malonyl-[acp] methyl ester. Reaction R09543. No gene is listed for this step.
(2) Malonyl-[acp] methyl ester => 3-Ketoglutaryl-[acp] methyl ester. Malonyl-[acp] methyl ester + Malonyl-[acyl-carrier protein] <=> 3-Ketoglutaryl-[acp] methyl ester + CO2 + Acyl-carrier protein (R10115, EC 2.3.1.179, 2.3.1.41). Catalysed by 3-oxoacyl-[acyl-carrier-protein] synthase I: DK65_1372; 3-oxoacyl-[acyl-carrier-protein] synthase II: DK65_516, DK65_517, fabF (DK65_900).
(3) 3-Ketoglutaryl-[acp] methyl ester => 3-Hydroxyglutaryl-[acp] methyl ester. 3-Ketoglutaryl-[acp] methyl ester + NADPH + H+ <=> 3-Hydroxyglutaryl-[acp] methyl ester + NADP+ (R10116, EC 1.1.1.100). Catalysed by 3-oxoacyl-[acyl-carrier protein] reductase: DK65_2109, DK65_2426, DK65_2640, DK65_2865, fabG (DK65_902).
(4) 3-Hydroxyglutaryl-[acp] methyl ester => Enoylglutaryl-[acp] methyl ester. 3-Hydroxyglutaryl-[acp] methyl ester <=> Enoylglutaryl-[acp] methyl ester + H2O (R10117, EC 4.2.1.59). Catalysed by 3-hydroxyacyl-[acyl-carrier-protein] dehydratase: fabZ (DK65_224).
(5) Enoylglutaryl-[acp] methyl ester => Glutaryl-[acp] methyl ester. Enoylglutaryl-[acp] methyl ester + NADPH + H+ <=> Glutaryl-[acp] methyl ester + NADP+ (R10118, EC 1.3.1.10). Catalysed by enoyl-[acyl-carrier protein] reductase I: DK65_1373, DK65_937.
(6) Glutaryl-[acp] methyl ester => 3-Ketopimeloyl-[acp] methyl ester. Glutaryl-[acp] methyl ester + Malonyl-[acyl-carrier protein] <=> 3-Ketopimeloyl-[acp] methyl ester + CO2 + Acyl-carrier protein (R10119, EC 2.3.1.179, 2.3.1.41). Catalysed by 3-oxoacyl-[acyl-carrier-protein] synthase I: DK65_1372; 3-oxoacyl-[acyl-carrier-protein] synthase II: DK65_516, DK65_517, fabF.
(7) 3-Ketopimeloyl-[acp] methyl ester => 3-Hydroxypimeloyl-[acp] methyl ester. 3-Ketopimeloyl-[acp] methyl ester + NADPH + H+ <=> 3-Hydroxypimeloyl-[acp] methyl ester + NADP+ (R10120, EC 1.1.1.100). Catalysed by 3-oxoacyl-[acyl-carrier protein] reductase: DK65_2109, DK65_2426, DK65_2640, DK65_2865, fabG.
(8) 3-Hydroxypimeloyl-[acp] methyl ester => Enoylpimeloyl-[acp] methyl ester. 3-Hydroxypimeloyl-[acp] methyl ester <=> Enoylpimeloyl-[acp] methyl ester + H2O (R10121, EC 4.2.1.59). Catalysed by 3-hydroxyacyl-[acyl-carrier-protein] dehydratase: fabZ.
(9) Enoylpimeloyl-[acp] methyl ester => Pimeloyl-[acyl-carrier protein] methyl ester. Enoylpimeloyl-[acp] methyl ester + NADPH + H+ <=> Pimeloyl-[acyl-carrier protein] methyl ester + NADP+ (R10122, EC 1.3.1.10). Catalysed by enoyl-[acyl-carrier protein] reductase I: DK65_1373, DK65_937.
(10) Pimeloyl-[acyl-carrier protein] methyl ester => Pimeloyl-[acyl-carrier protein]. Reaction R09725. No gene is listed for this step.

Ubiquinone biosynthesis, O2-independent, prokaryotes, chorismate (+ polyprenyl-PP) => ubiquinol (module M00989, partly present):
(1) Chorismate <=> 4-Hydroxybenzoate. Reaction R01302. No gene is listed for this step.
(2) 4-Hydroxybenzoate + all-trans-Polyprenyl diphosphate => 4-Hydroxy-3-polyprenylbenzoate. all-trans-Polyprenyl diphosphate + 4-Hydroxybenzoate <=> 4-Hydroxy-3-polyprenylbenzoate + Diphosphate (R05000, EC 2.5.1.39). Catalysed by 4-hydroxybenzoate polyprenyltransferase: ubiA (DK65_941).
(3) 4-Hydroxy-3-polyprenylbenzoate => 2-Polyprenylphenol. 2-Polyprenylphenol + CO2 <=> 4-Hydroxy-3-polyprenylbenzoate (R04985, EC 4.1.1.98). Catalysed by 4-hydroxy-3-polyprenylbenzoate decarboxylase: ubiD (DK65_2185); flavin prenyltransferase: DK65_2184.
(4) 2-Polyprenylphenol => 2-Polyprenyl-6-hydroxyphenol. 2-Polyprenylphenol + Prephenate + Acceptor <=> 2-Polyprenyl-6-hydroxyphenol + Phenylpyruvate + CO2 + Reduced acceptor (R13439, EC 1.97.1.15). Catalysed by 2-(all-trans-polyprenyl)phenol 6-hydroxylase (prephenate) UbiU: DK65_2187; 2-(all-trans-polyprenyl)phenol 6-hydroxylase (prephenate) UbiV: DK65_2188.
(5) 2-Polyprenyl-6-hydroxyphenol => 2-Polyprenyl-6-methoxyphenol. 2-Polyprenyl-6-hydroxyphenol + S-Adenosyl-L-methionine <=> 2-Polyprenyl-6-methoxyphenol + S-Adenosyl-L-homocysteine (R08769, EC 2.1.1.222). Catalysed by 2-polyprenyl-6-hydroxyphenyl methylase / 3-demethylubiquinone-9 3-methyltransferase: ubiG (DK65_1646).
(6) 2-Polyprenyl-6-methoxyphenol => 2-Methoxy-6-all-trans-polyprenyl-1,4-benzoquinol. 2-Polyprenyl-6-methoxyphenol + Prephenate + Acceptor <=> 2-Methoxy-6-all-trans-polyprenyl-1,4-benzoquinol + Phenylpyruvate + CO2 + Reduced acceptor (R13440, EC 1.97.1.15). Catalysed by 2-(all-trans-polyprenyl)phenol 6-hydroxylase (prephenate) UbiU: DK65_2187; 2-(all-trans-polyprenyl)phenol 6-hydroxylase (prephenate) UbiV: DK65_2188.
(7) 2-Methoxy-6-all-trans-polyprenyl-1,4-benzoquinol => 5-Methoxy-2-methyl-3-(all-trans-polyprenyl)benzene-1,4-diol. S-Adenosyl-L-methionine + 2-Methoxy-6-all-trans-polyprenyl-1,4-benzoquinol <=> S-Adenosyl-L-homocysteine + 5-Methoxy-2-methyl-3-(all-trans-polyprenyl)benzene-1,4-diol (R09737, EC 2.1.1.201). Catalysed by demethylmenaquinone methyltransferase / 2-methoxy-6-polyprenyl-1,4-benzoquinol methylase: DK65_2592.
(8) 5-Methoxy-2-methyl-3-(all-trans-polyprenyl)benzene-1,4-diol => 3-Demethylubiquinol. 5-Methoxy-2-methyl-3-(all-trans-polyprenyl)benzene-1,4-diol + Prephenate + Acceptor <=> 3-Demethylubiquinol + Phenylpyruvate + CO2 + Reduced acceptor (R13441, EC 1.97.1.15). Catalysed by 2-(all-trans-polyprenyl)phenol 6-hydroxylase (prephenate) UbiU: DK65_2187; 2-(all-trans-polyprenyl)phenol 6-hydroxylase (prephenate) UbiV: DK65_2188.
(9) 3-Demethylubiquinol => Ubiquinol. S-Adenosyl-L-methionine + 3-Demethylubiquinol <=> S-Adenosyl-L-homocysteine + Ubiquinol (R12657, EC 2.1.1.64). Catalysed by 2-polyprenyl-6-hydroxyphenyl methylase / 3-demethylubiquinone-9 3-methyltransferase: ubiG.

De novo pyrimidine biosynthesis, glutamine (+ PRPP) => UMP (module M00051, partly present):
(1) L-Glutamine => Carbamoyl phosphate. 2 ATP + L-Glutamine + HCO3- + H2O <=> 2 ADP + Orthophosphate + L-Glutamate + Carbamoyl phosphate (R00575, EC 6.3.5.5). Catalysed by carbamoyl-phosphate synthase large subunit: carB (DK65_1992); carbamoyl-phosphate synthase small subunit: carA (DK65_1996).
(2) Carbamoyl phosphate => N-Carbamoyl-L-aspartate. Carbamoyl phosphate + L-Aspartate <=> Orthophosphate + N-Carbamoyl-L-aspartate (R01397, EC 2.1.3.2). Catalysed by aspartate carbamoyltransferase catalytic subunit: pyrB (DK65_3031).
(3) N-Carbamoyl-L-aspartate => (S)-Dihydroorotate. (S)-Dihydroorotate + H2O <=> N-Carbamoyl-L-aspartate (R01993, EC 3.5.2.3). Catalysed by dihydroorotase: pyrC (DK65_3030), pyrC (DK65_694).
(4) (S)-Dihydroorotate => Orotate. (S)-Dihydroorotate + Quinone <=> Orotate + Hydroquinone (R01868, EC 1.3.5.2). Catalysed by dihydroorotate dehydrogenase: pyrD (DK65_1031).
(5) Orotate + 5-Phospho-alpha-D-ribose 1-diphosphate => Orotidine 5'-phosphate. Orotidine 5'-phosphate + Diphosphate <=> Orotate + 5-Phospho-alpha-D-ribose 1-diphosphate (R01870, EC 2.4.2.10). Catalysed by orotate phosphoribosyltransferase: pyrE (DK65_709).
(6) Orotidine 5'-phosphate => UMP. Orotidine 5'-phosphate <=> UMP + CO2 (R00965, EC 4.1.1.23). Catalysed by orotidine-5'-phosphate decarboxylase: pyrF (DK65_1411).

Pyridoxal phosphate biosynthesis, erythrose-4P => pyridoxal-P (module M00124, partly present):
(1) D-Erythrose 4-phosphate <=> 4-Phospho-D-erythronate. Reaction R01825. No gene is listed for this step.
(2) 4-Phospho-D-erythronate <=> 2-Oxo-3-hydroxy-4-phosphobutanoate. Reaction R04210. No gene is listed for this step.
(3) 2-Oxo-3-hydroxy-4-phosphobutanoate <=> O-Phospho-4-hydroxy-L-threonine. O-Phospho-4-hydroxy-L-threonine + 2-Oxoglutarate <=> 2-Oxo-3-hydroxy-4-phosphobutanoate + L-Glutamate (R05085, EC 2.6.1.52). Catalysed by phosphoserine aminotransferase: DK65_1813.
(4) O-Phospho-4-hydroxy-L-threonine => 2-Amino-3-oxo-4-phosphonooxybutyrate. O-Phospho-4-hydroxy-L-threonine + NAD+ <=> 2-Amino-3-oxo-4-phosphonooxybutyrate + NADH + H+ (R05681, EC 1.1.1.262). Catalysed by 4-hydroxythreonine-4-phosphate dehydrogenase: pdxA (DK65_680).
(5) 2-Amino-3-oxo-4-phosphonooxybutyrate => 3-Amino-2-oxopropyl phosphate. 2-Amino-3-oxo-4-phosphonooxybutyrate <=> 3-Amino-2-oxopropyl phosphate + CO2 (R07406, EC 1.1.1.262). Catalysed by 4-hydroxythreonine-4-phosphate dehydrogenase: pdxA.
(6) 3-Amino-2-oxopropyl phosphate => Pyridoxine phosphate. 3-Amino-2-oxopropyl phosphate + 1-Deoxy-D-xylulose 5-phosphate <=> Pyridoxine phosphate + Orthophosphate + 2 H2O (R05838, EC 2.6.99.2). Catalysed by pyridoxine 5-phosphate synthase: pdxJ (DK65_3).
(7) Pyridoxine phosphate => Pyridoxal phosphate. Pyridoxine phosphate + Oxygen <=> Hydrogen peroxide + Pyridoxal phosphate (R00278, EC 1.4.3.5). Catalysed by pyridoxamine 5'-phosphate oxidase: pdxH (DK65_940).

C1-unit interconversion, prokaryotes (module M00140, partly present):
(1) Tetrahydrofolate => 5,10-Methylenetetrahydrofolate. 5,10-Methylenetetrahydrofolate + Glycine + H2O <=> Tetrahydrofolate + L-Serine (R00945, EC 2.1.2.1). Catalysed by glycine hydroxymethyltransferase: DK65_601.
(2) 5,10-Methylenetetrahydrofolate <=> 5,10-Methenyltetrahydrofolate. 5,10-Methylenetetrahydrofolate + NADP+ <=> 5,10-Methenyltetrahydrofolate + NADPH (R01220, EC 1.5.1.5). Catalysed by methylenetetrahydrofolate dehydrogenase (NADP+) / methenyltetrahydrofolate cyclohydrolase: DK65_2861.
(3) 5,10-Methenyltetrahydrofolate <=> 10-Formyltetrahydrofolate. 5,10-Methenyltetrahydrofolate + H2O <=> 10-Formyltetrahydrofolate + H+ (R01655, EC 3.5.4.9). Catalysed by methylenetetrahydrofolate dehydrogenase (NADP+) / methenyltetrahydrofolate cyclohydrolase: DK65_2861.
(4) 10-Formyltetrahydrofolate => Tetrahydrofolate. Reaction R00943. No gene is listed for this step.

Pantothenate biosynthesis, valine/L-aspartate => pantothenate (module M00119, partly present):
(1) L-Valine <=> 3-Methyl-2-oxobutanoic acid. L-Valine + 2-Oxoglutarate <=> 3-Methyl-2-oxobutanoic acid + L-Glutamate (R01214, EC 2.6.1.42). Catalysed by branched-chain amino acid aminotransferase: DK65_2966.
(2) 3-Methyl-2-oxobutanoic acid => 2-Dehydropantoate. 5,10-Methylenetetrahydrofolate + 3-Methyl-2-oxobutanoic acid + H2O <=> Tetrahydrofolate + 2-Dehydropantoate (R01226, EC 2.1.2.11). Catalysed by 3-methyl-2-oxobutanoate hydroxymethyltransferase: panB (DK65_1014).
(3) 2-Dehydropantoate => (R)-Pantoate. Reaction R02472. No gene is listed for this step.
(4) New starting compound: L-Aspartate => beta-Alanine. Reaction R00489. No gene is listed for this step.
(5) (R)-Pantoate + beta-Alanine => Pantothenate. ATP + (R)-Pantoate + beta-Alanine <=> AMP + Diphosphate + Pantothenate (R02473, EC 6.3.2.1). Catalysed by pantoate--beta-alanine ligase: panC (DK65_1015).

Further reactions:
1-Deoxy-D-xylulose 5-phosphate + Iminoglycine + Thiocarboxy-[sulfur-carrier protein] => 2-[(2R,5Z)-2-Carboxy-4-methylthiazol-5(2H)-ylidene]ethyl phosphate. 1-Deoxy-D-xylulose 5-phosphate + Iminoglycine + Thiocarboxy-[sulfur-carrier protein] <=> 2-[(2R,5Z)-2-Carboxy-4-methylthiazol-5(2H)-ylidene]ethyl phosphate + Sulfur-carrier protein + 2 H2O (R10247, EC 2.8.1.10). Catalysed by thiazole synthase: DK65_1158.
4-Amino-2-methyl-5-(phosphooxymethyl)pyrimidine => 4-Amino-5-hydroxymethyl-2-methylpyrimidine diphosphate. ATP + 4-Amino-2-methyl-5-(phosphooxymethyl)pyrimidine <=> ADP + 4-Amino-5-hydroxymethyl-2-methylpyrimidine diphosphate (R04509, EC 2.7.4.7). Catalysed by hydroxymethylpyrimidine/phosphomethylpyrimidine kinase: thiD (DK65_1155).
4-Amino-5-hydroxymethyl-2-methylpyrimidine diphosphate + 2-(2-Carboxy-4-methylthiazol-5-yl)ethyl phosphate => Thiamin monophosphate. 4-Amino-5-hydroxymethyl-2-methylpyrimidine diphosphate + 2-(2-Carboxy-4-methylthiazol-5-yl)ethyl phosphate <=> Thiamin monophosphate + Diphosphate + CO2 (R10712, EC 2.5.1.3). Catalysed by thiamine-phosphate pyrophosphorylase: thiE (DK65_1159), DK65_1794.
Demethylmenaquinol => Menaquinol. Demethylmenaquinol + S-Adenosyl-L-methionine <=> Menaquinol + S-Adenosyl-L-homocysteine (R09736, EC 2.1.1.163). Catalysed by demethylmenaquinone methyltransferase / 2-methoxy-6-polyprenyl-1,4-benzoquinol methylase: DK65_2592.
2-Polyprenyl-6-methoxyphenol => 2-Methoxy-6-all-trans-polyprenyl-1,4-benzoquinol. 2-Polyprenyl-6-methoxyphenol + Oxygen <=> 2-Methoxy-6-all-trans-polyprenyl-1,4-benzoquinol + H2O (R12658, EC 1.14.13.-). Catalysed by 2-octaprenyl-6-methoxyphenol hydroxylase: DK65_1623, DK65_3057.
Coproporphyrin III => Fe-coproporphyrin III. Fe-coproporphyrin III + 2 H+ <=> Coproporphyrin III + Fe2+ (R11329, EC 4.99.1.9). Catalysed by protoporphyrin/coproporphyrin ferrochelatase: hemH.
Nicotinate D-ribonucleotide => Deamino-NAD+. ATP + Nicotinate D-ribonucleotide <=> Diphosphate + Deamino-NAD+ (R03005, EC 2.7.7.18). Catalysed by nicotinate-nucleotide adenylyltransferase: nadD (DK65_1676).
Deamino-NAD+ => NAD+. ATP + Deamino-NAD+ + Ammonia <=> AMP + Diphosphate + NAD+ (R00189, EC 6.3.1.5). Catalysed by NAD+ synthase: nadE (DK65_362).
Glycine => Iminoglycine. Glycine + Oxygen <=> Iminoglycine + Hydrogen peroxide (R07463, EC 1.4.3.19). Catalysed by glycine oxidase: DK65_1156.
Glycine => 5-Aminolevulinate. Succinyl-CoA + Glycine <=> 5-Aminolevulinate + CoA + CO2 (R00830, EC 2.3.1.37). Catalysed by 5-aminolevulinate synthase: hemA (DK65_1024).
Sirohydrochlorin => Siroheme. Siroheme + 2 H+ <=> Fe2+ + Sirohydrochlorin (R02864, EC 4.99.1.4). Catalysed by uroporphyrin-III C-methyltransferase / precorrin-2 dehydrogenase / sirohydrochlorin ferrochelatase: cobA.
D-Glucose 1-phosphate => UDP-glucose. UTP + D-Glucose 1-phosphate <=> Diphosphate + UDP-glucose (R00289, EC 2.7.7.9). Catalysed by UTP--glucose-1-phosphate uridylyltransferase: galU (DK65_2388).
UDP-glucose => UDP-glucuronate. UDP-glucose + H2O + 2 NAD+ <=> UDP-glucuronate + 2 NADH + 2 H+ (R00286, EC 1.1.1.22). Catalysed by UDPglucose 6-dehydrogenase: DK65_3084.
Thiamin monophosphate => Thiamine. Thiamin monophosphate + H2O <=> Thiamine + Orthophosphate (R02135, EC 3.1.3.1). Catalysed by alkaline phosphatase: phoA.
Thiamine => Thiamin diphosphate. ATP + Thiamine <=> AMP + Thiamin diphosphate (R00619, EC 2.7.6.2). Catalysed by thiamine pyrophosphokinase: DK65_1751.
3-Aminopropanal => beta-Alanine. 3-Aminopropanal + NAD+ + H2O <=> beta-Alanine + NADH + H+ (R00904, EC 1.2.1.3). Catalysed by aldehyde dehydrogenase (NAD+): DK65_2639, aldA (DK65_2961).
8-Amino-7-(carboxyamino)nonanoate => Dethiobiotin. 8-Amino-7-(carboxyamino)nonanoate + ATP <=> Dethiobiotin + ADP + Orthophosphate (R12934, EC 6.3.3.3). Catalysed by dethiobiotin synthetase: bioD.
Chorismate => 4-Amino-4-deoxychorismate. Chorismate + L-Glutamine <=> 4-Amino-4-deoxychorismate + L-Glutamate (R01716, EC 2.6.1.85). Catalysed by para-aminobenzoate synthetase component I: pabB (DK65_2379).
4-Amino-4-deoxychorismate => 4-Aminobenzoate. 4-Amino-4-deoxychorismate <=> 4-Aminobenzoate + Pyruvate (R05553, EC 4.1.3.38). Catalysed by 4-amino-4-deoxychorismate lyase: DK65_2380.
Phylloquinone => Phylloquinol. Phylloquinone + NADH + H+ <=> Phylloquinol + NAD+ (R03816, EC 1.6.5.2). Catalysed by NAD(P)H dehydrogenase (quinone): wrbA (DK65_329).
Heme O => Heme A. Heme O + H2O + 2 Acceptor <=> Heme A + 2 Reduced acceptor (R07412, EC 1.17.99.9). Catalysed by heme a synthase: DK65_579.
GTP => 7,8-Dihydroneopterin 3'-triphosphate. GTP + H2O <=> 7,8-Dihydroneopterin 3'-triphosphate + Formate (R00424, EC 3.5.4.16). Catalysed by GTP cyclohydrolase IA: folE.
7,8-Dihydroneopterin 3'-triphosphate => 6-Pyruvoyltetrahydropterin. 7,8-Dihydroneopterin 3'-triphosphate <=> 6-Pyruvoyltetrahydropterin + Triphosphate (R04286, EC 4.2.3.12). Catalysed by 6-pyruvoyltetrahydropterin/6-carboxytetrahydropterin synthase: queD (DK65_1557).
4-Methyl-5-(2-phosphooxyethyl)thiazole + 4-Amino-5-hydroxymethyl-2-methylpyrimidine diphosphate => Thiamin monophosphate. 4-Amino-5-hydroxymethyl-2-methylpyrimidine diphosphate + 4-Methyl-5-(2-phosphooxyethyl)thiazole <=> Diphosphate + Thiamin monophosphate (R03223, EC 2.5.1.3). Catalysed by thiamine-phosphate pyrophosphorylase: thiE, DK65_1794.
Menaquinone => Menaquinol. Menaquinone + H+ + NADH <=> Menaquinol + NAD+ (R02964, EC 1.6.5.2). Catalysed by NAD(P)H dehydrogenase (quinone): wrbA.
NAD+ => NADP+. ATP + NAD+ <=> ADP + NADP+ (R00104, EC 2.7.1.23). Catalysed by NAD+ kinase: DK65_435.
Dihydrofolate <=> Folate. Dihydrofolate + NAD+ <=> Folate + NADH + H+ (R02235, EC 1.5.1.3). Catalysed by dihydrofolate reductase: DK65_2079.
Folate => Tetrahydrofolate. Tetrahydrofolate + 2 NAD+ <=> Folate + 2 NADH + 2 H+ (R00937, EC 1.5.1.3). Catalysed by dihydrofolate reductase: DK65_2079.
Tetrahydrofolate <=> THF-L-glutamate. ATP + Tetrahydrofolate + L-Glutamate <=> ADP + Orthophosphate + THF-L-glutamate (R00942, EC 6.3.2.17). Catalysed by dihydrofolate synthase / folylpolyglutamate synthase: folC.
Folate => Tetrahydrofolate. Tetrahydrofolate + 2 NADP+ <=> Folate + 2 NADPH + 2 H+ (R00940, EC 1.5.1.3). Catalysed by dihydrofolate reductase: DK65_2079.
Dihydrofolate <=> Folate. Dihydrofolate + NADP+ <=> Folate + NADPH + H+ (R02236, EC 1.5.1.3). Catalysed by dihydrofolate reductase: DK65_2079.
Thiamine => 5-(2-Hydroxyethyl)-4-methylthiazole + 4-Amino-5-hydroxymethyl-2-methylpyrimidine. Thiamine + H2O <=> 4-Amino-5-hydroxymethyl-2-methylpyrimidine + 5-(2-Hydroxyethyl)-4-methylthiazole + H+ (R02133, EC 3.5.99.2). Catalysed by thiaminase (transcriptional activator TenA): tenA (DK65_1161).
4-Amino-5-hydroxymethyl-2-methylpyrimidine => 4-Amino-2-methyl-5-(phosphooxymethyl)pyrimidine. ATP + 4-Amino-5-hydroxymethyl-2-methylpyrimidine <=> ADP + 4-Amino-2-methyl-5-(phosphooxymethyl)pyrimidine (R03471, EC 2.7.1.49). Catalysed by hydroxymethylpyrimidine/phosphomethylpyrimidine kinase: thiD.
Enzyme N6-(dihydrolipoyl)lysine <=> Enzyme N6-(lipoyl)lysine. Enzyme N6-(dihydrolipoyl)lysine + NAD+ <=> Enzyme N6-(lipoyl)lysine + NADH + H+ (R07618, EC 1.8.1.4). Catalysed by dihydrolipoyl dehydrogenase: lpdA (DK65_1603), lpdA (DK65_248), lpdA (DK65_3102).
Pyridoxal <=> Pyridoxal phosphate. ATP + Pyridoxal <=> ADP + Pyridoxal phosphate (R00174, EC 2.7.1.35). Catalysed by pyridoxine kinase: DK65_1688.
L-Methionine => S-Adenosyl-L-methionine. Orthophosphate + Diphosphate + S-Adenosyl-L-methionine <=> ATP + L-Methionine + H2O (R00177, EC 2.5.1.6). Catalysed by S-adenosylmethionine synthetase: metK (DK65_1384).
Nicotinamide => Nicotinate. Nicotinamide + H2O <=> Nicotinate + Ammonia (R01268, EC 3.5.1.19). Catalysed by nicotinamidase/pyrazinamidase: DK65_2016.
Nicotinate => Nicotinate D-ribonucleotide. Nicotinate D-ribonucleotide + Diphosphate + ADP + Orthophosphate <=> Nicotinate + 5-Phospho-alpha-D-ribose 1-diphosphate + ATP + H2O + H+ (R01724, EC 6.3.4.21). Catalysed by nicotinate phosphoribosyltransferase: pncB (DK65_1252).
Cob(I)alamin => Cobamide coenzyme. ATP + Cob(I)alamin <=> Triphosphate + Cobamide coenzyme (R01492, EC 2.5.1.17). Catalysed by cob(I)alamin adenosyltransferase: DK65_1555; cob(I)alamin adenosyltransferase: cobO.
Pyridoxine <=> Pyridoxine phosphate. ATP + Pyridoxine <=> ADP + Pyridoxine phosphate (R01909, EC 2.7.1.35). Catalysed by pyridoxine kinase: DK65_1688.
L-Cysteine => [Enzyme]-S-sulfanylcysteine. [Enzyme]-cysteine + L-Cysteine <=> [Enzyme]-S-sulfanylcysteine + L-Alanine (R07460, EC 2.8.1.7). Catalysed by cysteine desulfurase: DK65_443.
Reduced FMN => Dimethylbenzimidazole. Reduced FMN + Oxygen <=> Dimethylbenzimidazole + D-Erythrose 4-phosphate + H2O (R09083, EC 1.13.11.79). Catalysed by 5,6-dimethylbenzimidazole synthase: bluB (DK65_2602).
7,8-Dihydrobiopterin => Tetrahydrobiopterin. Tetrahydrobiopterin + NADP+ <=> 7,8-Dihydrobiopterin + NADPH + H+ (R11765, EC 1.5.1.3). Catalysed by dihydrofolate reductase: DK65_2079.
THF-polyglutamate <=> THF-polyglutamate. ATP + THF-polyglutamate(n) + L-Glutamate <=> ADP + Orthophosphate + THF-polyglutamate(n+1) (R04241, EC 6.3.2.17). Catalysed by dihydrofolate synthase / folylpolyglutamate synthase: folC.

Other genes on the map:
DK65_2186: SCP-2 sterol transfer family protein [K24843]

Modules complete in this genome:
Tetrahydrofolate biosynthesis, GTP => THF (M00126)
Adenine ribonucleotide biosynthesis, IMP => ADP,ATP (M00049)
Pyrimidine ribonucleotide biosynthesis, UMP => UDP/UTP,CDP/CTP (M00052)
Glutathione biosynthesis, glutamate => glutathione (M00118)
Coenzyme A biosynthesis, pantothenate => CoA (M00120)
Biotin biosynthesis, pimeloyl-ACP/CoA => biotin (M00123)
Lipoic acid biosynthesis, plants and bacteria, octanoyl-ACP => dihydrolipoyl-E2/H (M00881)
Molybdenum cofactor biosynthesis, GTP => molybdenum cofactor (M00880)
